Pyrimidine catabolism in Cronobacter sakazakii 680
Subsystem of AGORA2 Cronobacter sakazakii 680, a genome-scale metabolic model of Cronobacter sakazakii 680, version 2.01. It holds 15 reactions and 15 genes.

1. ATP:2-deoxy-5-hydroxymethylcytidine-5-diphosphate phosphotransferase
   2-Deoxy-5-hydroxymethylcytidine-5-diphosphate + ATP <-> 2-Deoxy-5-hydroxymethylcytidine-5-triphosphate + ADP  (cytosol)
   Genes: ndk

2. Cytosine Deaminase, EC 3.5.4.1
   cytosine + Water + proton -> Ammonium + uracil  (cytosol)
   Genes: codA or BN126_RS14450

3. Pyrimidine-Nucleoside Phosphorylase (Uracil), EC 2.4.2.2, 2.4.2.3
   hydrogenphosphate + Uridine <-> alpha-D-Ribose 1-phosphate + uracil  (cytosol)
   Genes: udp or BN126_RS12985

4. dCTP aminohydrolase (dUMP-forming)
   dCTP + 2 Water -> dUMP + Ammonium + Diphosphate  (cytosol)
   Genes: cdd or BN126_RS04330

5. 5-Nucleotidase (dUMP), EC 3.1.3.5, 3.1.3.89
   dUMP + Water -> Deoxyuridine + hydrogenphosphate  (cytosol)
   Genes: BN126_RS12165 or BN126_RS09330

6. Dihydropyrimidinase (5, 6-Dihydrouracil), EC 3.5.2.2
   5,6-dihydrouracil + Water -> N-carbamoyl-beta-alaninate + proton  (cytosol)
   Genes: BN126_RS15560

7. Dihydropyrimidinase (Dihydrothymine), EC 3.5.2.2
   5,6-dihydrothymine + Water -> 3-Ureidoisobutyrate + proton  (cytosol)
   Genes: BN126_RS15560

8. DUTP Diphosphatase, EC 3.6.1.-, 3.6.1.23, 3.6.1.9
   dUTP + Water -> dUMP + proton + Diphosphate  (cytosol)
   Genes: (dut or BN126_RS08910) or (BN126_RS08765 or bacA or ybjG)

9. 5-Methylcytosine aminohydrolase, EC 3.5.4.1
   5-Methylcytosine + Water + proton -> Ammonium + Thymine  (cytosol)
   Genes: BN126_RS14450 or codA

10. 5-Nucleotidase (UMP), EC 3.1.3.5
   Water + UMP -> hydrogenphosphate + Uridine  (cytosol)
   Genes: BN126_RS12165

11. 5-Nucleotidase (dCMP), EC 3.1.3.5, 3.1.3.89
   dCMP + Water -> Deoxycytidine + hydrogenphosphate  (cytosol)
   Genes: BN126_RS12165

12. Deoxycytidine Deaminase, EC 3.5.4.5
   Deoxycytidine + Water + proton -> Deoxyuridine + Ammonium  (cytosol)
   Genes: BN126_RS04330 or cdd

13. 5-Nucleotidase (CMP), EC 3.1.3.5, 3.1.3.91
   CMP + Water -> Cytidine + hydrogenphosphate  (cytosol)
   Genes: BN126_RS12165

14. Cytidine Deaminase, EC 3.5.4.5
   Cytidine + Water + proton -> Ammonium + Uridine  (cytosol)
   Genes: cdd or BN126_RS04330

15. 5-Nucleotidase (dTMP), EC 3.1.3.35, 3.1.3.5, 3.1.3.89
   dTMP + Water -> hydrogenphosphate + Thymidine  (cytosol)
   Genes: BN126_RS12165